One subsystem of AGORA2 Salmonella enterica subsp enterica serovar Agona str 36 H 00, a genome-scale metabolic model of Salmonella enterica subsp enterica serovar Agona str 36 H 00, version 2.01: 4 reactions and 9 genes.

1. geranyl-diphosphate diphosphate-lyase [(3R)-linalool-forming]
   Geranyl diphosphate + H2O ⇌ (3R)-Linalool + Diphosphate  (cytosol)
   Genes: SA36_RS21375 or WP_000424187.1

2. geranial:NAD+ oxidoreductase
   H2O + NAD+ + trans-Citral ⇌ Geranic acid + 2 H+ + NADH  (cytosol)
   Genes: WP_000799940.1 or WP_001289141.1 or SA36_RS15020

3. 3-hydroxy-5-methylhex-4-enoyl-CoA:NAD+ oxidoreductase
   3-Hydroxy-5-methylhex-4-enoyl-CoA + NAD+ ⇌ 5-Methyl-3-oxo-4-hexenoyl-CoA + H+ + NADH  (cytosol)
   Genes: SA36_RS25775 or SA36_RS07485

4. 3-hydroxy-3-(4-methylpent-3-en-1-yl)glutaryl-CoA acetate-lyase
   3-Hydroxy-3-(4-methylpent-3-en-1-yl)glutaryl-CoA ⇌ 7-Methyl-3-oxo-6-octenoyl-CoA + Acetate  (cytosol)
   Genes: SA36_RS15280 or WP_001029668.1

Genes: SA36_RS21375, WP_000424187.1, WP_000799940.1, WP_001289141.1, SA36_RS15020, SA36_RS25775, SA36_RS07485, SA36_RS15280, WP_001029668.1

Subsystem: Geraniol degradation